One subsystem of Mus musculus (SchroederLabWSU/ecMMU1868-TPS), a genome-scale metabolic model of Mus musculus: 1583 reactions and 54 genes (part 9 of 9).

- Deoxyadenosine Diphosphate [cytoplasm] + Deoxyguanosine-5'-Diphosphate [mitochondrion] + 0.308071 prot_Q80XJ6 [cytoplasm] => Deoxyadenosine Diphosphate [mitochondrion] + Deoxyguanosine-5'-Diphosphate [cytoplasm]. DADP transport via dGDP antiport, encoded by Slc25a19.
- Deoxyadenosine Diphosphate [mitochondrion] + Deoxythymidine-5'-Diphosphate [cytoplasm] + 0.308071 prot_Q80XJ6 [cytoplasm] => Deoxyadenosine Diphosphate [cytoplasm] + Deoxythymidine-5'-Diphosphate [mitochondrion]. DTDP transport via dADP antiport, encoded by Slc25a19.
- ADP [mitochondrion] + Deoxyadenosine Diphosphate [cytoplasm] + 0.202185 prot_Q80XJ6 [cytoplasm] => ADP [cytoplasm] + Deoxyadenosine Diphosphate [mitochondrion]. DADP transport via ADP antiport, encoded by Slc25a19.
- Deoxyadenosine Diphosphate [mitochondrion] + Deoxyuridine-5'-Triphosphate [cytoplasm] + 0.308071 prot_Q80XJ6 [cytoplasm] => Deoxyadenosine Diphosphate [cytoplasm] + Deoxyuridine-5'-Triphosphate [mitochondrion]. DUTP transport via dADP antiport, encoded by Slc25a19.
- ATP [mitochondrion] + Deoxyadenosine Diphosphate [cytoplasm] + 0.224157 prot_Q80XJ6 [cytoplasm] => ATP [cytoplasm] + Deoxyadenosine Diphosphate [mitochondrion]. DADP transport via ATP antiport, encoded by Slc25a19.
- Deoxyadenosine Diphosphate [mitochondrion] + Deoxythymidine-5'-Triphosphate [cytoplasm] + 0.308071 prot_Q80XJ6 [cytoplasm] => Deoxyadenosine Diphosphate [cytoplasm] + Deoxythymidine-5'-Triphosphate [mitochondrion]. DTTP transport via dADP antiport, encoded by Slc25a19.
- Deoxyadenosine Diphosphate [mitochondrion] + Deoxycytidine-5'-Triphosphate [cytoplasm] + 0.21378 prot_Q80XJ6 [cytoplasm] => Deoxyadenosine Diphosphate [cytoplasm] + Deoxycytidine-5'-Triphosphate [mitochondrion]. DCTP transport via dADP antiport, encoded by Slc25a19.
- Deoxyadenosine Diphosphate [mitochondrion] + Deoxyguanosine-5'-Triphosphate [cytoplasm] + 0.308071 prot_Q80XJ6 [cytoplasm] => Deoxyadenosine Diphosphate [cytoplasm] + Deoxyguanosine-5'-Triphosphate [mitochondrion]. DGTP transport via dADP antiport, encoded by Slc25a19.
- Deoxyadenosine Diphosphate [mitochondrion] + Deoxyadenosine Triphosphate [cytoplasm] + 0.308071 prot_Q80XJ6 [cytoplasm] => Deoxyadenosine Diphosphate [cytoplasm] + Deoxyadenosine Triphosphate [mitochondrion]. Deoxynucleotide carrier (datp), mitochondrial, encoded by Slc25a19.
- Deoxythymidine-5'-Diphosphate [mitochondrion] + Deoxyuridine-5'-Diphosphate [cytoplasm] + 0.28993 prot_Q80XJ6 [cytoplasm] => Deoxythymidine-5'-Diphosphate [cytoplasm] + Deoxyuridine-5'-Diphosphate [mitochondrion]. DUDP transport via dTDP antiport, encoded by Slc25a19.
- ATP [mitochondrion] + Deoxythymidine-5'-Diphosphate [cytoplasm] + 0.224157 prot_Q80XJ6 [cytoplasm] => ATP [cytoplasm] + Deoxythymidine-5'-Diphosphate [mitochondrion]. DTDP transport via ATP antiport, encoded by Slc25a19.
- Deoxythymidine-5'-Diphosphate [mitochondrion] + Deoxyuridine-5'-Triphosphate [cytoplasm] + 0.319055 prot_Q80XJ6 [cytoplasm] => Deoxythymidine-5'-Diphosphate [cytoplasm] + Deoxyuridine-5'-Triphosphate [mitochondrion]. DUTP transport via dTDP antiport, encoded by Slc25a19.
- ADP [mitochondrion] + Deoxythymidine-5'-Diphosphate [cytoplasm] + 0.202185 prot_Q80XJ6 [cytoplasm] => ADP [cytoplasm] + Deoxythymidine-5'-Diphosphate [mitochondrion]. DTDP transport via ADP antiport, encoded by Slc25a19.
- Deoxythymidine-5'-Diphosphate [mitochondrion] + Deoxythymidine-5'-Triphosphate [cytoplasm] + 0.315291 prot_Q80XJ6 [cytoplasm] => Deoxythymidine-5'-Diphosphate [cytoplasm] + Deoxythymidine-5'-Triphosphate [mitochondrion]. Deoxynucleotide carrier (dttp), mitochondrial, encoded by Slc25a19.
- Deoxyguanosine-5'-Diphosphate [mitochondrion] + Deoxythymidine-5'-Diphosphate [cytoplasm] + 1.06667 prot_Q80XJ6 [cytoplasm] => Deoxyguanosine-5'-Diphosphate [cytoplasm] + Deoxythymidine-5'-Diphosphate [mitochondrion]. DTDP transport via dGTP antiport, encoded by Slc25a19.
- ATP [mitochondrion] + Deoxyguanosine-5'-Diphosphate [cytoplasm] + 0.224157 prot_Q80XJ6 [cytoplasm] => ATP [cytoplasm] + Deoxyguanosine-5'-Diphosphate [mitochondrion]. DGDP transport via ATP antiport, encoded by Slc25a19.
- Deoxyguanosine-5'-Diphosphate [mitochondrion] + Deoxyuridine-5'-Diphosphate [cytoplasm] + 0.28993 prot_Q80XJ6 [cytoplasm] => Deoxyguanosine-5'-Diphosphate [cytoplasm] + Deoxyuridine-5'-Diphosphate [mitochondrion]. DUDP transport via dGDP antiport, encoded by Slc25a19.
- ADP [mitochondrion] + Deoxyguanosine-5'-Diphosphate [cytoplasm] + 0.202185 prot_Q80XJ6 [cytoplasm] => ADP [cytoplasm] + Deoxyguanosine-5'-Diphosphate [mitochondrion]. Mitochondrial Carrier (MC) TCDB:2.A.29.16.1, encoded by Slc25a19.
- Deoxycytidine-5'-Diphosphate [cytoplasm] + Deoxyguanosine-5'-Diphosphate [mitochondrion] + 1.06667 prot_Q80XJ6 [cytoplasm] => Deoxycytidine-5'-Diphosphate [mitochondrion] + Deoxyguanosine-5'-Diphosphate [cytoplasm]. DCDP transport via dGDP antiport, encoded by Slc25a19.
- Deoxycytidine-5'-Diphosphate [mitochondrion] + Deoxyuridine-5'-Diphosphate [cytoplasm] + 0.28993 prot_Q80XJ6 [cytoplasm] => Deoxycytidine-5'-Diphosphate [cytoplasm] + Deoxyuridine-5'-Diphosphate [mitochondrion]. DUDP transport via dCDP antiport, encoded by Slc25a19.
- ADP [mitochondrion] + Deoxycytidine-5'-Diphosphate [cytoplasm] + 0.202185 prot_Q80XJ6 [cytoplasm] => ADP [cytoplasm] + Deoxycytidine-5'-Diphosphate [mitochondrion]. DCDP transport via ADP antiport, encoded by Slc25a19.
- Deoxycytidine-5'-Diphosphate [mitochondrion] + Deoxythymidine-5'-Diphosphate [cytoplasm] + 1.06667 prot_Q80XJ6 [cytoplasm] => Deoxycytidine-5'-Diphosphate [cytoplasm] + Deoxythymidine-5'-Diphosphate [mitochondrion]. DTDP transport via dCDP antiport, encoded by Slc25a19.
- ATP [mitochondrion] + Deoxycytidine-5'-Diphosphate [cytoplasm] + 0.224157 prot_Q80XJ6 [cytoplasm] => ATP [cytoplasm] + Deoxycytidine-5'-Diphosphate [mitochondrion]. DCDP transport via ATP antiport, encoded by Slc25a19.
- Deoxyadenosine Triphosphate [cytoplasm] + Deoxycytidine-5'-Diphosphate [mitochondrion] + 0.3376 prot_Q80XJ6 [cytoplasm] => Deoxyadenosine Triphosphate [mitochondrion] + Deoxycytidine-5'-Diphosphate [cytoplasm]. DATP transport via dCDP antiport, encoded by Slc25a19.
- Deoxycytidine-5'-Diphosphate [mitochondrion] + Deoxyuridine-5'-Triphosphate [cytoplasm] + 0.319055 prot_Q80XJ6 [cytoplasm] => Deoxycytidine-5'-Diphosphate [cytoplasm] + Deoxyuridine-5'-Triphosphate [mitochondrion]. DUTP transport via dCDP antiport, encoded by Slc25a19.
- Deoxycytidine-5'-Diphosphate [mitochondrion] + Deoxythymidine-5'-Triphosphate [cytoplasm] + 0.315291 prot_Q80XJ6 [cytoplasm] => Deoxycytidine-5'-Diphosphate [cytoplasm] + Deoxythymidine-5'-Triphosphate [mitochondrion]. DTTP transport via dCDP antiport, encoded by Slc25a19.
- Deoxycytidine-5'-Diphosphate [mitochondrion] + Deoxycytidine-5'-Triphosphate [cytoplasm] + 0.21378 prot_Q80XJ6 [cytoplasm] => Deoxycytidine-5'-Diphosphate [cytoplasm] + Deoxycytidine-5'-Triphosphate [mitochondrion]. Deoxynucleotide carrier (dctp), mitochondrial, encoded by Slc25a19.
- Deoxycytidine-5'-Diphosphate [mitochondrion] + Deoxyguanosine-5'-Triphosphate [cytoplasm] + 1.06667 prot_Q80XJ6 [cytoplasm] => Deoxycytidine-5'-Diphosphate [cytoplasm] + Deoxyguanosine-5'-Triphosphate [mitochondrion]. DGTP transport via dCDP antiport, encoded by Slc25a19.
- Deoxyadenosine Triphosphate [cytoplasm] + Deoxythymidine-5'-Diphosphate [mitochondrion] + 0.3376 prot_Q80XJ6 [cytoplasm] => Deoxyadenosine Triphosphate [mitochondrion] + Deoxythymidine-5'-Diphosphate [cytoplasm]. DATP transport via dTDP antiport, encoded by Slc25a19.
- Deoxyguanosine-5'-Triphosphate [cytoplasm] + Deoxythymidine-5'-Diphosphate [mitochondrion] + 1.06667 prot_Q80XJ6 [cytoplasm] => Deoxyguanosine-5'-Triphosphate [mitochondrion] + Deoxythymidine-5'-Diphosphate [cytoplasm]. DGTP transport via dTDP antiport, encoded by Slc25a19.
- Deoxyuridine-5'-Diphosphate [mitochondrion] + Deoxyuridine-5'-Triphosphate [cytoplasm] + 0.28993 prot_Q80XJ6 [cytoplasm] => Deoxyuridine-5'-Diphosphate [cytoplasm] + Deoxyuridine-5'-Triphosphate [mitochondrion]. DUTP transport via dUDP antiport, encoded by Slc25a19.
- ADP [mitochondrion] + Deoxyuridine-5'-Diphosphate [cytoplasm] + 0.202185 prot_Q80XJ6 [cytoplasm] => ADP [cytoplasm] + Deoxyuridine-5'-Diphosphate [mitochondrion]. DUDP transport via ADP antiport, encoded by Slc25a19.
- Deoxythymidine-5'-Triphosphate [cytoplasm] + Deoxyuridine-5'-Diphosphate [mitochondrion] + 0.28993 prot_Q80XJ6 [cytoplasm] => Deoxythymidine-5'-Triphosphate [mitochondrion] + Deoxyuridine-5'-Diphosphate [cytoplasm]. DTTP transport via dUDP antiport, encoded by Slc25a19.
- ATP [mitochondrion] + Deoxyuridine-5'-Diphosphate [cytoplasm] + 0.224157 prot_Q80XJ6 [cytoplasm] => ATP [cytoplasm] + Deoxyuridine-5'-Diphosphate [mitochondrion]. DUDP transport via ATP antiport, encoded by Slc25a19.
- Deoxyadenosine Triphosphate [cytoplasm] + Deoxyuridine-5'-Diphosphate [mitochondrion] + 0.28993 prot_Q80XJ6 [cytoplasm] => Deoxyadenosine Triphosphate [mitochondrion] + Deoxyuridine-5'-Diphosphate [cytoplasm]. DATP transport via dUDP antiport, encoded by Slc25a19.
- Deoxycytidine-5'-Triphosphate [cytoplasm] + Deoxyuridine-5'-Diphosphate [mitochondrion] + 0.21378 prot_Q80XJ6 [cytoplasm] => Deoxycytidine-5'-Triphosphate [mitochondrion] + Deoxyuridine-5'-Diphosphate [cytoplasm]. DCTP transport via dUDP antiport, encoded by Slc25a19.
- Deoxyguanosine-5'-Triphosphate [cytoplasm] + Deoxyuridine-5'-Diphosphate [mitochondrion] + 0.28993 prot_Q80XJ6 [cytoplasm] => Deoxyguanosine-5'-Triphosphate [mitochondrion] + Deoxyuridine-5'-Diphosphate [cytoplasm]. DGTP transport via dUDP antiport, encoded by Slc25a19.
- Deoxyguanosine-5'-Diphosphate [mitochondrion] + Deoxyuridine-5'-Triphosphate [cytoplasm] + 0.319055 prot_Q80XJ6 [cytoplasm] => Deoxyguanosine-5'-Diphosphate [cytoplasm] + Deoxyuridine-5'-Triphosphate [mitochondrion]. DUTP transport via dGDP antiport, encoded by Slc25a19.
- Deoxyguanosine-5'-Diphosphate [mitochondrion] + Deoxythymidine-5'-Triphosphate [cytoplasm] + 0.315291 prot_Q80XJ6 [cytoplasm] => Deoxyguanosine-5'-Diphosphate [cytoplasm] + Deoxythymidine-5'-Triphosphate [mitochondrion]. DTTP transport via dGDP antiport, encoded by Slc25a19.
- Deoxycytidine-5'-Triphosphate [cytoplasm] + Deoxyguanosine-5'-Diphosphate [mitochondrion] + 0.21378 prot_Q80XJ6 [cytoplasm] => Deoxycytidine-5'-Triphosphate [mitochondrion] + Deoxyguanosine-5'-Diphosphate [cytoplasm]. DCTP transport via dGDP antiport, encoded by Slc25a19.
- Deoxyguanosine-5'-Diphosphate [mitochondrion] + Deoxyguanosine-5'-Triphosphate [cytoplasm] + 1.06667 prot_Q80XJ6 [cytoplasm] => Deoxyguanosine-5'-Diphosphate [cytoplasm] + Deoxyguanosine-5'-Triphosphate [mitochondrion]. DGTP transport via dGDP antiport, encoded by Slc25a19.
- Deoxyadenosine Triphosphate [cytoplasm] + Deoxyguanosine-5'-Diphosphate [mitochondrion] + 0.3376 prot_Q80XJ6 [cytoplasm] => Deoxyadenosine Triphosphate [mitochondrion] + Deoxyguanosine-5'-Diphosphate [cytoplasm]. DATP transport via dGDP antiport, encoded by Slc25a19.
- H+ [cytoplasm] + (R)-Lactate [cytoplasm] + 0.501394 prot_P53986 [cytoplasm] => H+ [mitochondrion] + (R)-Lactate [mitochondrion]. D lactate transport  mitochondrial, encoded by Slc16a1.
- H+ [mitochondrion] + (R)-Lactate [mitochondrion] + 0.501394 prot_P53986 [cytoplasm] => H+ [cytoplasm] + (R)-Lactate [cytoplasm]. D lactate transport  mitochondrial (reversible), encoded by Slc16a1.
- Formaldehyde [mitochondrion] => Formaldehyde [cytoplasm]. Formaldehyde transport via diffusion (mitochondrial), no gene assigned.
- Formaldehyde [cytoplasm] => Formaldehyde [mitochondrion]. Formaldehyde transport via diffusion (mitochondrial) (reversible), no gene assigned.
- Formate [mitochondrion] => Formate [cytoplasm]. Formate mitochondrial transport, no gene assigned.
- Formate [cytoplasm] => Formate [mitochondrion]. Formate mitochondrial transport (reversible), no gene assigned.
- 5-Formiminotetrahydrofolate + 2 H+ + 848.287 prot_Q91XD4 => 5,10-Methenyltetrahydrofolate + Ammonium in the cytoplasm. Formimidoyltransferase cyclodeaminase reversible (EC 4.3.1.4), encoded by Ftcd.
- 5,10-Methenyltetrahydrofolate + Ammonium + 848.287 prot_Q91XD4 => 5-Formiminotetrahydrofolate + 2 H+ in the cytoplasm. Formimidoyltransferase cyclodeaminase reversible (reversible) (EC 4.3.1.4), encoded by Ftcd.
- L-Glutamate 5-Semialdehyde [mitochondrion] => L-Glutamate 5-Semialdehyde [cytoplasm]. Glutamate semi-aldehyde transport, mitochondrial, no gene assigned.
- L-Glutamate 5-Semialdehyde [cytoplasm] => L-Glutamate 5-Semialdehyde [mitochondrion]. Glutamate semi-aldehyde transport, mitochondrial (reversible), no gene assigned.
- Glyoxylate [cytoplasm] => Glyoxylate [mitochondrion]. Glyoxylate transport, mitochondrial, no gene assigned.
- Glyoxylate [mitochondrion] => Glyoxylate [cytoplasm]. Glyoxylate transport, mitochondrial (reversible), no gene assigned.
- Glycine Betaine [mitochondrion] => Glycine Betaine [cytoplasm]. Glycine betaine transport via diffusion (mitochondria to cytosol), no gene assigned.
- Glycine Betaine [cytoplasm] => Glycine Betaine [mitochondrion]. Glycine betaine transport via diffusion (mitochondria to cytosol) (reversible), no gene assigned.
- Glycolate [cytoplasm] => Glycolate [mitochondrion]. Glycolate transport, mitochondria, no gene assigned.
- Glycolate [mitochondrion] => Glycolate [cytoplasm]. Glycolate transport, mitochondria (reversible), no gene assigned.
- Glycerol [cytoplasm] => Glycerol [mitochondrion]. Glycerol transport, no gene assigned.
- Glycerol [mitochondrion] => Glycerol [cytoplasm]. Glycerol transport (reversible), no gene assigned.
- Glycine [cytoplasm] => Glycine [mitochondrion]. Glycine passive transport to mitochondria, no gene assigned.
- Glycine [mitochondrion] => Glycine [cytoplasm]. Glycine passive transport to mitochondria (reversible), no gene assigned.
- Hydroxymethylglutaryl Coenzyme A [cytoplasm] => Hydroxymethylglutaryl Coenzyme A [mitochondrion]. Hydroxymethylglutaryl CoA reversible mitochondrial transport, no gene assigned.
- Hydroxymethylglutaryl Coenzyme A [mitochondrion] => Hydroxymethylglutaryl Coenzyme A [cytoplasm]. Hydroxymethylglutaryl CoA reversible mitochondrial transport (reversible), no gene assigned.
- Pentanoyl Coenzyme A [cytoplasm] => Pentanoyl Coenzyme A [mitochondrion]. HMR 0166, no gene assigned.
- Pentanoyl Coenzyme A [mitochondrion] => Pentanoyl Coenzyme A [cytoplasm]. HMR 0166 (reversible), no gene assigned.
- Heptanoyl Coenzyme A [cytoplasm] => Heptanoyl Coenzyme A [mitochondrion]. HMR 0172, no gene assigned.
- Heptanoyl Coenzyme A [mitochondrion] => Heptanoyl Coenzyme A [cytoplasm]. HMR 0172 (reversible), no gene assigned.
- Nonanoyl Coenzyme A [cytoplasm] => Nonanoyl Coenzyme A [mitochondrion]. HMR 0178, no gene assigned.
- Nonanoyl Coenzyme A [mitochondrion] => Nonanoyl Coenzyme A [cytoplasm]. HMR 0178 (reversible), no gene assigned.
- Decanoyl Coenzyme A (N-C10:0 Coenzyme A) [cytoplasm] => Decanoyl Coenzyme A (N-C10:0 Coenzyme A) [mitochondrion]. HMR 0182, no gene assigned.
- Decanoyl Coenzyme A (N-C10:0 Coenzyme A) [mitochondrion] => Decanoyl Coenzyme A (N-C10:0 Coenzyme A) [cytoplasm]. HMR 0182 (reversible), no gene assigned.
- Undecanoyl Coenzyme A [cytoplasm] => Undecanoyl Coenzyme A [mitochondrion]. HMR 0185, no gene assigned.
- Undecanoyl Coenzyme A [mitochondrion] => Undecanoyl Coenzyme A [cytoplasm]. HMR 0185 (reversible), no gene assigned.
- Cardiolipin [cytoplasm] => Cardiolipin [mitochondrion]. HMR 0587, no gene assigned.
- Cardiolipin [mitochondrion] => Cardiolipin [cytoplasm]. HMR 0587 (reversible), no gene assigned.
- 5(S)-Hydroperoxyeicosatetraenoic Acid [cytoplasm] => 5(S)-Hydroperoxyeicosatetraenoic Acid [mitochondrion]. HMR 0962, no gene assigned.
- 5(S)-Hydroperoxyeicosatetraenoic Acid [mitochondrion] => 5(S)-Hydroperoxyeicosatetraenoic Acid [cytoplasm]. HMR 0962 (reversible), no gene assigned.
- 20-COOH-10,11-Dihydro-Leukotriene B4 [cytoplasm] => 20-COOH-10,11-Dihydro-Leukotriene B4 [mitochondrion]. HMR 1243, no gene assigned.
- 20-COOH-10,11-Dihydro-Leukotriene B4 [mitochondrion] => 20-COOH-10,11-Dihydro-Leukotriene B4 [cytoplasm]. HMR 1243 (reversible), no gene assigned.
- 10,11-Dihydro-12-Epi-Leukotriene B4 [cytoplasm] => 10,11-Dihydro-12-Epi-Leukotriene B4 [mitochondrion]. HMR 1284, no gene assigned.
- 10,11-Dihydro-12-Epi-Leukotriene B4 [mitochondrion] => 10,11-Dihydro-12-Epi-Leukotriene B4 [cytoplasm]. HMR 1284 (reversible), no gene assigned.
- 245.278 prot_Q4LDG0 [cytoplasm] + 3Alpha,7Alpha,12Alpha-Trihydroxy-5Beta-Cholestanoate [cytoplasm] => 3Alpha,7Alpha,12Alpha-Trihydroxy-5Beta-Cholestanoate [mitochondrion]. Cholate Coenzyme A Ligase, encoded by Slc27a5.
- 245.278 prot_Q4LDG0 [cytoplasm] + 3Alpha,7Alpha,12Alpha-Trihydroxy-5Beta-Cholestanoate [mitochondrion] => 3Alpha,7Alpha,12Alpha-Trihydroxy-5Beta-Cholestanoate [cytoplasm]. Cholate Coenzyme A Ligase (reversible), encoded by Slc27a5.
- 8.65956 prot_O35488 [cytoplasm] + 3Alpha,7Alpha,12Alpha-Trihydroxy-5Beta-Cholestanoate [cytoplasm] => 3Alpha,7Alpha,12Alpha-Trihydroxy-5Beta-Cholestanoate [mitochondrion]. Cholate Coenzyme A Ligase, encoded by Slc27a2.
- 8.65956 prot_O35488 [cytoplasm] + 3Alpha,7Alpha,12Alpha-Trihydroxy-5Beta-Cholestanoate [mitochondrion] => 3Alpha,7Alpha,12Alpha-Trihydroxy-5Beta-Cholestanoate [cytoplasm]. Cholate Coenzyme A Ligase (reversible), encoded by Slc27a2.
- (25R)-3Alpha,7Alpha,12Alpha-Trihydroxy-5Beta-Cholestan-26-Oyl Coenzyme A [cytoplasm] + 2.2834 prot_O88962 [cytoplasm] => (25R)-3Alpha,7Alpha,12Alpha-Trihydroxy-5Beta-Cholestan-26-Oyl Coenzyme A [mitochondrion]. 7Alpha-Hydroxycholest-4-En-3-One 12Alpha-Hydroxylase, encoded by Cyp8b1.
- (25R)-3Alpha,7Alpha,12Alpha-Trihydroxy-5Beta-Cholestan-26-Oyl Coenzyme A [mitochondrion] + 2.2834 prot_O88962 [cytoplasm] => (25R)-3Alpha,7Alpha,12Alpha-Trihydroxy-5Beta-Cholestan-26-Oyl Coenzyme A [cytoplasm]. 7Alpha-Hydroxycholest-4-En-3-One 12Alpha-Hydroxylase (reversible), encoded by Cyp8b1.
- 27-Hydroxycholesterol [cytoplasm] => 27-Hydroxycholesterol [mitochondrion]. HMR 1764, no gene assigned.
- 27-Hydroxycholesterol [mitochondrion] => 27-Hydroxycholesterol [cytoplasm]. HMR 1764 (reversible), no gene assigned.
- Calcitriol [cytoplasm] => Calcitriol [mitochondrion]. HMR 2127, no gene assigned.
- Calcitriol [mitochondrion] => Calcitriol [cytoplasm]. HMR 2127 (reversible), no gene assigned.
- Nicotinamide Ribotide [cytoplasm] => Nicotinamide Ribotide [mitochondrion]. HMR 4266, no gene assigned.
- Nicotinamide Ribotide [mitochondrion] => Nicotinamide Ribotide [cytoplasm]. HMR 4266 (reversible), no gene assigned.
- Protoporphyrin [cytoplasm] + 11.263 prot_O70322 [cytoplasm] => Protoporphyrin [mitochondrion]. HMR 4756, encoded by Abcb6.
- Protoporphyrin [mitochondrion] + 11.263 prot_O70322 [cytoplasm] => Protoporphyrin [cytoplasm]. HMR 4756 (reversible), encoded by Abcb6.
- Dihydrolipoamide [cytoplasm] + H+ [cytoplasm] => Dihydrolipoamide [mitochondrion] + H+ [mitochondrion]. HMR 6408, no gene assigned.
- Dihydrolipoamide [mitochondrion] + H+ [mitochondrion] => Dihydrolipoamide [cytoplasm] + H+ [cytoplasm]. HMR 6408 (reversible), no gene assigned.
- H+ [cytoplasm] + 0.00605086 prot_D3Z563 [cytoplasm] + Succinyl Coenzyme A [cytoplasm] => H+ [mitochondrion] + Succinyl Coenzyme A [mitochondrion]. HMR 7757, encoded by Dbi.
- H+ [mitochondrion] + 0.00605086 prot_D3Z563 [cytoplasm] + Succinyl Coenzyme A [mitochondrion] => H+ [cytoplasm] + Succinyl Coenzyme A [cytoplasm]. HMR 7757 (reversible), encoded by Dbi.
- Choloyl Coenzyme A [cytoplasm] + H+ [cytoplasm] + 0.216646 prot_D3Z563 [cytoplasm] => Choloyl Coenzyme A [mitochondrion] + H+ [mitochondrion]. HMR 7758, encoded by Dbi.
- Choloyl Coenzyme A [mitochondrion] + H+ [mitochondrion] + 0.216646 prot_D3Z563 [cytoplasm] => Choloyl Coenzyme A [cytoplasm] + H+ [cytoplasm]. HMR 7758 (reversible), encoded by Dbi.
- (S)-Lactaldehyde [cytoplasm] => (S)-Lactaldehyde [mitochondrion]. HMR 8505, no gene assigned.
- (S)-Lactaldehyde [mitochondrion] => (S)-Lactaldehyde [cytoplasm]. HMR 8505 (reversible), no gene assigned.
- (R)-S-Lactoylglutathionate [cytoplasm] => (R)-S-Lactoylglutathionate [mitochondrion]. HMR 8510, no gene assigned.
- (R)-S-Lactoylglutathionate [mitochondrion] => (R)-S-Lactoylglutathionate [cytoplasm]. HMR 8510 (reversible), no gene assigned.
- 3-Hydroxypyruvate [cytoplasm] => 3-Hydroxypyruvate [mitochondrion]. HMR 8776, no gene assigned.
- 3-Hydroxypyruvate [mitochondrion] => 3-Hydroxypyruvate [cytoplasm]. HMR 8776 (reversible), no gene assigned.
- Itaconic Acid [cytoplasm] => Itaconic Acid [mitochondrion]. HMR 9174, no gene assigned.
- Itaconic Acid [mitochondrion] => Itaconic Acid [cytoplasm]. HMR 9174 (reversible), no gene assigned.
- Hexanoate (N-C6:0) [mitochondrion] => Hexanoate (N-C6:0) [cytoplasm]. Transport of Hexanoate (N-C6:0), Mitochondrial, no gene assigned.
- Hexanoate (N-C6:0) [cytoplasm] => Hexanoate (N-C6:0) [mitochondrion]. Transport of Hexanoate (N-C6:0), Mitochondrial (reversible), no gene assigned.
- Indol-3-Ylacetaldehyde [cytoplasm] => Indol-3-Ylacetaldehyde [mitochondrion]. Indole 3 acetaldehyde mitochondrial transport via diffusion, no gene assigned.
- Indol-3-Ylacetaldehyde [mitochondrion] => Indol-3-Ylacetaldehyde [cytoplasm]. Indole 3 acetaldehyde mitochondrial transport via diffusion (reversible), no gene assigned.
- L-Isoleucine [mitochondrion] => L-Isoleucine [cytoplasm]. Isoleucine transport from mitochondria to cytosol, no gene assigned.
- L-Isoleucine [cytoplasm] => L-Isoleucine [mitochondrion]. Isoleucine transport from mitochondria to cytosol (reversible), no gene assigned.
- Indole-3-Acetate [cytoplasm] => Indole-3-Acetate [mitochondrion]. Indole 3 acetate mitochondrial transport via diffusion, no gene assigned.
- Indole-3-Acetate [mitochondrion] => Indole-3-Acetate [cytoplasm]. Indole 3 acetate mitochondrial transport via diffusion (reversible), no gene assigned.
- L-Leucine [cytoplasm] => L-Leucine [mitochondrion]. Leucine mitochondrial transport, no gene assigned.
- L-Leucine [mitochondrion] => L-Leucine [cytoplasm]. Leucine mitochondrial transport (reversible), no gene assigned.
- H+ [mitochondrion] + Lipoamide [mitochondrion] => H+ [cytoplasm] + Lipoamide [cytoplasm]. Transport of Lipoamide, Mitochondrial, no gene assigned.
- H+ [cytoplasm] + Lipoamide [cytoplasm] => H+ [mitochondrion] + Lipoamide [mitochondrion]. Transport of Lipoamide, Mitochondrial (reversible), no gene assigned.
- 5,10-Methylenetetrahydrofolate [cytoplasm] => 5,10-Methylenetetrahydrofolate [mitochondrion]. 5,10-Methylenetetrahydrofolate transport from the cytosol to the mitochondria, no gene assigned.
- 5,10-Methylenetetrahydrofolate [mitochondrion] => 5,10-Methylenetetrahydrofolate [cytoplasm]. 5,10-Methylenetetrahydrofolate transport from the cytosol to the mitochondria (reversible), no gene assigned.
- Methylmalonate [mitochondrion] => Methylmalonate [cytoplasm]. Transport of Methylmalonate, Mitochondrial, no gene assigned.
- Methylmalonate [cytoplasm] => Methylmalonate [mitochondrion]. Transport of Methylmalonate, Mitochondrial (reversible), no gene assigned.
- N-Acetyl-L-Cysteine [mitochondrion] => N-Acetyl-L-Cysteine [cytoplasm]. Transport of N-Acetyl-L-Cysteine into Cytosol, no gene assigned.
- N-Acetyl-L-Cysteine [cytoplasm] => N-Acetyl-L-Cysteine [mitochondrion]. Transport of N-Acetyl-L-Cysteine into Cytosol (reversible), no gene assigned.
- Superoxide [cytoplasm] => Superoxide [mitochondrion]. Superoxide anion transport via diffusion (mitochondria), no gene assigned.
- Superoxide [mitochondrion] => Superoxide [cytoplasm]. Superoxide anion transport via diffusion (mitochondria) (reversible), no gene assigned.
- Phenylacetaldehyde [cytoplasm] => Phenylacetaldehyde [mitochondrion]. Phenylacetaldehyde transport  mitochondrial, no gene assigned.
- Phenylacetaldehyde [mitochondrion] => Phenylacetaldehyde [cytoplasm]. Phenylacetaldehyde transport  mitochondrial (reversible), no gene assigned.
- Phosphatidate [cytoplasm] => Phosphatidate [mitochondrion]. Transport of Phosphatidate, Mitochondrial, no gene assigned.
- Phosphatidate [mitochondrion] => Phosphatidate [cytoplasm]. Transport of Phosphatidate, Mitochondrial (reversible), no gene assigned.
- ATP [cytoplasm] + H2O [cytoplasm] + Phosphatidylethanolamine [cytoplasm] + 17.0782 prot_E9Q4J5 [cytoplasm] => ADP [cytoplasm] + H+ [cytoplasm] + Phosphatidylethanolamine [mitochondrion] + Orthophosphate [cytoplasm]. Phosphatidylethanolamine flippase, encoded by Atp8a1.
- Phosphatidylethanolamine [mitochondrion] => Phosphatidylethanolamine [cytoplasm]. Phosphatidylethanolamine scramblase (reversible), no gene assigned.
- ATP [cytoplasm] + H2O [cytoplasm] + Phosphatidylethanolamine [cytoplasm] + 28.5048 prot_A0A140LHF0 [cytoplasm] => ADP [cytoplasm] + H+ [cytoplasm] + Phosphatidylethanolamine [mitochondrion] + Orthophosphate [cytoplasm]. Phosphatidylethanolamine flippase, encoded by Atp10a.
- Phosphatidylethanolamine [cytoplasm] => Phosphatidylethanolamine [mitochondrion]. Phosphatidylethanolamine scramblase, no gene assigned.
- Phosphatidylglycerol [mitochondrion] => Phosphatidylglycerol [cytoplasm]. Transport of Phosphatidylglycerol, Endoplasmatic Reticulum, no gene assigned.
- Phosphatidylglycerol [cytoplasm] => Phosphatidylglycerol [mitochondrion]. Transport of Phosphatidylglycerol, Endoplasmatic Reticulum (reversible), no gene assigned.
- Phosphatidyl Glycerol Phosphate [mitochondrion] => Phosphatidyl Glycerol Phosphate [cytoplasm]. Transport of Phosphatidyl Glycerol Phosphate, Mitochondrial, no gene assigned.
- Phosphatidyl Glycerol Phosphate [cytoplasm] => Phosphatidyl Glycerol Phosphate [mitochondrion]. Transport of Phosphatidyl Glycerol Phosphate, Mitochondrial (reversible), no gene assigned.
- Phenylacetylglycine [mitochondrion] => Phenylacetylglycine [cytoplasm]. Transport of Phenylacetylglycine, Mitochondrial, no gene assigned.
- Phenylacetylglycine [cytoplasm] => Phenylacetylglycine [mitochondrion]. Transport of Phenylacetylglycine, Mitochondrial (reversible), no gene assigned.
- Protoheme [mitochondrion] => Protoheme [cytoplasm]. Protoheme transport (mitochondria), no gene assigned.
- Protoheme [cytoplasm] => Protoheme [mitochondrion]. Protoheme transport (mitochondria) (reversible), no gene assigned.
- H+ [cytoplasm] + L-Phenylalanine [cytoplasm] => H+ [mitochondrion] + L-Phenylalanine [mitochondrion]. Phenylalanine mitochondrial transport via proton symport, no gene assigned.
- H+ [cytoplasm] + L-Phenylalanine [mitochondrion] => H+ [mitochondrion] + L-Phenylalanine [cytoplasm]. Transport reaction, no gene assigned.
- H+ [mitochondrion] + Keto-Phenylpyruvate [mitochondrion] + 0.00131164 prot_A0A0A6YY89 [cytoplasm] + 0.00282958 prot_D3YWY6 [cytoplasm] => H+ [cytoplasm] + Keto-Phenylpyruvate [cytoplasm]. Transport of Phenylpyruvate via Proton Symport, Mitochondrial, encoded by Mpc1 and Mpc2.
- H+ [cytoplasm] + Keto-Phenylpyruvate [cytoplasm] + 0.00131164 prot_A0A0A6YY89 [cytoplasm] + 0.00282958 prot_D3YWY6 [cytoplasm] => H+ [mitochondrion] + Keto-Phenylpyruvate [mitochondrion]. Transport of Phenylpyruvate via Proton Symport, Mitochondrial (reversible), encoded by Mpc1 and Mpc2.
- Propanoyl Coenzyme A [cytoplasm] => Propanoyl Coenzyme A [mitochondrion]. Propanoyl-CoA transport, mitochondria, no gene assigned.
- Propanoyl Coenzyme A [mitochondrion] => Propanoyl Coenzyme A [cytoplasm]. Propanoyl-CoA transport, mitochondria (reversible), no gene assigned.
- Pregnenolone [cytoplasm] => Pregnenolone [mitochondrion]. Pregnenolone intracellular transport, no gene assigned.
- Pregnenolone [mitochondrion] => Pregnenolone [cytoplasm]. Pregnenolone intracellular transport (reversible), no gene assigned.
- Prostaglandin E2 [mitochondrion] => Prostaglandin E2 [cytoplasm]. Transport of Prostaglandin E2, Mitochondrial, no gene assigned.
- Prostaglandin E2 [cytoplasm] => Prostaglandin E2 [mitochondrion]. Transport of Prostaglandin E2, Mitochondrial (reversible), no gene assigned.
- L-Saccharopinate [cytoplasm] => L-Saccharopinate [mitochondrion]. Transport of L-Saccharopinate, Intracellular, no gene assigned.
- L-Saccharopinate [mitochondrion] => L-Saccharopinate [cytoplasm]. Transport of L-Saccharopinate, Intracellular (reversible), no gene assigned.
- Succinic Semialdehyde [mitochondrion] => Succinic Semialdehyde [cytoplasm]. Transport of Succinic Semialdehyde, Mitochondrial, no gene assigned.
- Succinic Semialdehyde [cytoplasm] => Succinic Semialdehyde [mitochondrion]. Transport of Succinic Semialdehyde, Mitochondrial (reversible), no gene assigned.
- Trans-4-Coumarate [mitochondrion] => Trans-4-Coumarate [cytoplasm]. Transport of Trans-4-Coumarate, Mitochondrial, no gene assigned.
- Trans-4-Coumarate [cytoplasm] => Trans-4-Coumarate [mitochondrion]. Transport of Trans-4-Coumarate, Mitochondrial (reversible), no gene assigned.
- (9Z,12Z,15Z,18Z,21Z)-Tetracosapentaenoyl Coenzyme A [cytoplasm] => (9Z,12Z,15Z,18Z,21Z)-Tetracosapentaenoyl Coenzyme A [mitochondrion]. Fatty Acid Intracellular Transport, Mitochondrial, no gene assigned.
- (9Z,12Z,15Z,18Z,21Z)-Tetracosapentaenoyl Coenzyme A [mitochondrion] => (9Z,12Z,15Z,18Z,21Z)-Tetracosapentaenoyl Coenzyme A [cytoplasm]. Fatty Acid Intracellular Transport, Mitochondrial (reversible), no gene assigned.
- Tetracosa-6,9,12,15,18-All-Cis-Pentaenoyl Coenzyme A [cytoplasm] => Tetracosa-6,9,12,15,18-All-Cis-Pentaenoyl Coenzyme A [mitochondrion]. Fatty Acid Intracellular Transport, Mitochondrial, no gene assigned.
- Tetracosa-6,9,12,15,18-All-Cis-Pentaenoyl Coenzyme A [mitochondrion] => Tetracosa-6,9,12,15,18-All-Cis-Pentaenoyl Coenzyme A [cytoplasm]. Fatty Acid Intracellular Transport, Mitochondrial (reversible), no gene assigned.
- (9Z,12Z,15Z,18Z)-Tetracosatetraenoyl Coenzyme A [cytoplasm] => (9Z,12Z,15Z,18Z)-Tetracosatetraenoyl Coenzyme A [mitochondrion]. Fatty Acid Intracellular Transport, Mitochondrial, no gene assigned.
- (9Z,12Z,15Z,18Z)-Tetracosatetraenoyl Coenzyme A [mitochondrion] => (9Z,12Z,15Z,18Z)-Tetracosatetraenoyl Coenzyme A [cytoplasm]. Fatty Acid Intracellular Transport, Mitochondrial (reversible), no gene assigned.
- 5,6,7,8-Tetrahydrofolate [cytoplasm] => 5,6,7,8-Tetrahydrofolate [mitochondrion]. 5,6,7,8-Tetrahydrofolate transport, diffusion, mitochondrial, no gene assigned.
- 5,6,7,8-Tetrahydrofolate [mitochondrion] => 5,6,7,8-Tetrahydrofolate [cytoplasm]. 5,6,7,8-Tetrahydrofolate transport, diffusion, mitochondrial (reversible), no gene assigned.
- H2O [mitochondrion] + Thiamin Monophosphate [cytoplasm] => H2O [cytoplasm] + Thiamin Monophosphate [mitochondrion]. Thiamine monophosphate transport, mitochondrial, no gene assigned.
- H2O [cytoplasm] + Thiamin Monophosphate [mitochondrion] => H2O [mitochondrion] + Thiamin Monophosphate [cytoplasm]. Thiamine monophosphate transport, mitochondrial (reversible), no gene assigned.
- 4.86486 prot_A8VP81 [cytoplasm] + Thymidine [cytoplasm] => Thymidine [mitochondrion]. Thymd transport, encoded by Slc29a1.
- 4.86486 prot_A8VP81 [cytoplasm] + Thymidine [mitochondrion] => Thymidine [cytoplasm]. Thymd transport (reversible), encoded by Slc29a1.
- L-Valine [cytoplasm] => L-Valine [mitochondrion]. Valine reversible mitochondrial transport, no gene assigned.
- L-Valine [mitochondrion] => L-Valine [cytoplasm]. Valine reversible mitochondrial transport (reversible), no gene assigned.
- 27-Hydroxycholesterol [endoplasmic_reticulum] => 27-Hydroxycholesterol [mitochondrion]. 27 hydroxy cholesterol transport, no gene assigned.
- 27-Hydroxycholesterol [mitochondrion] => 27-Hydroxycholesterol [endoplasmic_reticulum]. 27 hydroxy cholesterol transport (reversible), no gene assigned.
- 27-Hydroxycholesterol [mitochondrion] => 27-Hydroxycholesterol [cytoplasm]. Transport of 26-Hydroxycholesterol, Intracellular, no gene assigned.
- 27-Hydroxycholesterol [cytoplasm] => 27-Hydroxycholesterol [mitochondrion]. Transport of 26-Hydroxycholesterol, Intracellular (reversible), no gene assigned.
- 5Beta-Cholestane-3Alpha,7Alpha-Diol [cytoplasm] => 5Beta-Cholestane-3Alpha,7Alpha-Diol [mitochondrion]. Lipid, flip-flop intracellular transport, no gene assigned.
- 5Beta-Cholestane-3Alpha,7Alpha-Diol [mitochondrion] => 5Beta-Cholestane-3Alpha,7Alpha-Diol [cytoplasm]. Lipid, flip-flop intracellular transport (reversible), no gene assigned.
- 5Beta-Cholestane-3Alpha,7Alpha,12Alpha-Triol [cytoplasm] => 5Beta-Cholestane-3Alpha,7Alpha,12Alpha-Triol [mitochondrion]. Lipid, flip-flop intracellular transport, no gene assigned.
- 5Beta-Cholestane-3Alpha,7Alpha,12Alpha-Triol [mitochondrion] => 5Beta-Cholestane-3Alpha,7Alpha,12Alpha-Triol [cytoplasm]. Lipid, flip-flop intracellular transport (reversible), no gene assigned.
- Putrescine [mitochondrion] => Putrescine [cytoplasm]. Active transport, no gene assigned.
- Putrescine [cytoplasm] => Putrescine [mitochondrion]. Active transport (reversible), no gene assigned.
- Pantetheine [mitochondrion] => Pantetheine [cytoplasm]. Facilitated diffusion, no gene assigned.
- Pantetheine [cytoplasm] => Pantetheine [mitochondrion]. Facilitated diffusion (reversible), no gene assigned.
- 5Beta-Cholestane-3Alpha,7Alpha,26-Triol [mitochondrion] => 5Beta-Cholestane-3Alpha,7Alpha,26-Triol [cytoplasm]. Postulated transport reaction, no gene assigned.
- 5Beta-Cholestane-3Alpha,7Alpha,26-Triol [cytoplasm] => 5Beta-Cholestane-3Alpha,7Alpha,26-Triol [mitochondrion]. Postulated transport reaction (reversible), no gene assigned.
- Deoxythymidine-5'-Phosphate [cytoplasm] => Deoxythymidine-5'-Phosphate [mitochondrion]. Facilitated diffusion, no gene assigned.
- Deoxythymidine-5'-Phosphate [mitochondrion] => Deoxythymidine-5'-Phosphate [cytoplasm]. Facilitated diffusion (reversible), no gene assigned.
- 2-Oxobutanoate [cytoplasm] + H+ [cytoplasm] + 13.3701 prot_O70451 [cytoplasm] => 2-Oxobutanoate [mitochondrion] + H+ [mitochondrion]. TCDB:2.A.1.13.5 TCDB:2.A.1.13.1, encoded by Slc16a7.
- 2-Oxobutanoate [mitochondrion] + H+ [cytoplasm] + 13.3701 prot_O70451 [cytoplasm] => 2-Oxobutanoate [cytoplasm] + H+ [mitochondrion]. TCDB:2.A.1.13.5 TCDB:2.A.1.13.1, encoded by Slc16a7.
- 2-Oxobutanoate [cytoplasm] + H+ [cytoplasm] + 0.662852 prot_P53986 [cytoplasm] => 2-Oxobutanoate [mitochondrion] + H+ [mitochondrion]. TCDB:2.A.1.13.5 TCDB:2.A.1.13.1, encoded by Slc16a1.
- 2-Oxobutanoate [mitochondrion] + H+ [cytoplasm] + 0.662852 prot_P53986 [cytoplasm] => 2-Oxobutanoate [cytoplasm] + H+ [mitochondrion]. TCDB:2.A.1.13.5 TCDB:2.A.1.13.1, encoded by Slc16a1.
- Octadecenoyl Coenzyme A (N-C18:1 Coenzyme A) [cytoplasm] => Octadecenoyl Coenzyme A (N-C18:1 Coenzyme A) [mitochondrion]. Postulated transport reaction, no gene assigned.
- Octadecenoyl Coenzyme A (N-C18:1 Coenzyme A) [mitochondrion] => Octadecenoyl Coenzyme A (N-C18:1 Coenzyme A) [cytoplasm]. Postulated transport reaction (reversible), no gene assigned.
- Palmitoleyl Coenzyme A [cytoplasm] => Palmitoleyl Coenzyme A [mitochondrion]. Postulated transport reaction, no gene assigned.
- Palmitoleyl Coenzyme A [mitochondrion] => Palmitoleyl Coenzyme A [cytoplasm]. Postulated transport reaction (reversible), no gene assigned.
- L-Homoserine [mitochondrion] => L-Homoserine [cytoplasm]. Transport of L-Homoserine, Mitochondrial, no gene assigned.
- L-Homoserine [cytoplasm] => L-Homoserine [mitochondrion]. Transport of L-Homoserine, Mitochondrial (reversible), no gene assigned.
- L-Allysine [cytoplasm] + L-2-Aminoadipate [mitochondrion] => L-Allysine [mitochondrion] + L-2-Aminoadipate [cytoplasm]. Postulated transport reaction, no gene assigned.
- L-Allysine [mitochondrion] + L-2-Aminoadipate [cytoplasm] => L-Allysine [cytoplasm] + L-2-Aminoadipate [mitochondrion]. Postulated transport reaction (reversible), no gene assigned.

Subsystem: Transport, mitochondrial